Valine, Leucine, and Isoleucine Metabolism in Escherichia coli (genome 562.13783)
Subsystem of BiGGr 562_13783, a genome-scale metabolic model of Escherichia coli (genome 562.13783). It holds 16 reactions and 16 genes.
The model file names no subsystems; reactions are grouped by the subsystem or pathway that their identifiers have in BiGG, VMH, KEGG or MetaCyc, so a group may be only a fragment of its pathway.

1. 3-isopropylmalate dehydrogenase, EC 1.1.1.85
   (2R,3S)-3-isopropylmalate(2-) + NAD(1-) => (2S)-2-isopropyl-3-oxosuccinate(2-) + hydron + NADH(2-)  (cytosol)
   Genes: JHIPOGAN_00738 or JHIPOGAN_03823

2. 2-Oxo-4-methyl-3-carboxypentanoate decarboxylation, EC 1.1.1.85
   (2S)-2-isopropyl-3-oxosuccinate(2-) + hydron => 4-methyl-2-oxopentanoate + carbon dioxide  (cytosol)
   Genes: none (spontaneous)

3. leucine transaminase (irreversible), EC 2.6.1.42, 2.6.1.6, 2.6.1.67
   4-methyl-2-oxopentanoate + L-glutamate(1-) => 2-oxoglutarate(2-) + L-leucine zwitterion  (cytosol)
   Genes: JHIPOGAN_01533 or JHIPOGAN_01229

4. isoleucine transaminase, EC 2.6.1.42
   2-oxoglutarate(2-) + L-isoleucine zwitterion <=> (S)-3-methyl-2-oxovalerate + L-glutamate(1-)  (cytosol)
   Genes: JHIPOGAN_01533

5. valine transaminase, EC 2.6.1.42, 2.6.1.6
   2-oxoglutarate(2-) + L-valine zwitterion <=> 3-methyl-2-oxobutanoate + L-glutamate(1-)  (cytosol)
   Genes: JHIPOGAN_01533

6. 2-isopropylmalate synthase, EC 2.3.3.13
   3-methyl-2-oxobutanoate + acetyl-CoA(4-) + water => (2S)-2-isopropylmalate(2-) + coenzyme A(4-) + hydron  (cytosol)
   Genes: JHIPOGAN_00737

7. 2-isopropylmalate hydratase, EC 4.2.1.33
   2-isopropylmaleate(2-) + water <=> (2S)-2-isopropylmalate(2-)  (cytosol)
   Genes: JHIPOGAN_00740 and JHIPOGAN_00739

8. 2-aceto-2-hydroxybutanoate synthase, EC 2.2.1.6
   2-oxobutanoate + hydron + pyruvate => (S)-2-acetyl-2-hydroxybutanoate + carbon dioxide  (cytosol)
   Genes: (JHIPOGAN_01629 and JHIPOGAN_01628) or (JHIPOGAN_00735 and JHIPOGAN_00734)

9. ketol-acid reductoisomerase (2-Acetolactate), EC 1.1.1.86
   (S)-2-acetyl-2-hydroxybutanoate + hydron + NADPH(4-) <=> (2R,3R)-2,3-dihydroxy-3-methylpentanoate + NADP(3-)  (cytosol)
   Genes: JHIPOGAN_01529

10. Dihydroxy-acid dehydratase (2,3-dihydroxy-3-methylpentanoate), EC 4.2.1.9
   (2R,3R)-2,3-dihydroxy-3-methylpentanoate => (S)-3-methyl-2-oxovalerate + water  (cytosol)
   Genes: JHIPOGAN_01532

11. ketol-acid reductoisomerase (2,3-dihydroxy-3-methylbutanoate), EC 1.1.1.383, 1.1.1.86
   (R)-2,3-dihydroxy-3-methylbutanoate + NADP(3-) <=> (2S)-2-hydroxy-2-methyl-3-oxobutanoate + hydron + NADPH(4-)  (cytosol)
   Genes: JHIPOGAN_01529

12. acetolactate synthase, EC 2.2.1.6
   hydron + 2 pyruvate => (2S)-2-hydroxy-2-methyl-3-oxobutanoate + carbon dioxide  (cytosol)
   Genes: (JHIPOGAN_00735 and JHIPOGAN_00734) or (JHIPOGAN_01629 and JHIPOGAN_01628)

13. Valine-pyruvate aminotransferase, EC 2.6.1.66
   3-methyl-2-oxobutanoate + L-alanine <=> pyruvate + L-valine zwitterion  (cytosol)
   Genes: JHIPOGAN_01729

14. dihydroxy-acid dehydratase (2,3-dihydroxy-3-methylbutanoate), EC 4.2.1.9
   (R)-2,3-dihydroxy-3-methylbutanoate => 3-methyl-2-oxobutanoate + water  (cytosol)
   Genes: JHIPOGAN_01532

15. 3-isopropylmalate dehydratase, EC 4.2.1.33
   (2R,3S)-3-isopropylmalate(2-) <=> 2-isopropylmaleate(2-) + water  (cytosol)
   Genes: JHIPOGAN_00740 and JHIPOGAN_00739

16. L-threonine deaminase, EC 4.3.1.19
   L-threonine zwitterion => 2-oxobutanoate + ammonium  (cytosol)
   Genes: JHIPOGAN_01531 or JHIPOGAN_02185